Reactions with no subsystem in an organism or community that the file does not name (part 7 of 15)
Subsystem of gmx (ericamanga/SoybeanSeedModel), a genome-scale metabolic model of an organism or community that the file does not name. It holds 2664 reactions and 6118 genes.

- NAD + H2O + 3-aminopropanal => 2 H+ + NADH + beta;-alanine in the cytosol. RXN_12332_c, encoded by GLYMA.06G186300 or GLYMA.05G033500.
- oxygen + H2O + N1-acetylspermine => hydrogen peroxide + spermidine + 3-acetamidopropanal in the cytosol. RXN-12090, encoded by GLYMA.14G209400 or GLYMA.14G216900 or GLYMA.08G303800 or GLYMA.14G032300 or GLYMA.13G153100 or GLYMA.02G240000 or GLYMA.02G282000 or GLYMA.18G116300 or GLYMA.09G185800 or GLYMA.06G250100 or GLYMA.07G090100 or GLYMA.17G255500 or GLYMA.18G045100 or GLYMA.02G159100 or GLYMA.15G276500 or GLYMA.10G090700 or GLYMA.09G227500 or GLYMA.02G018800 or GLYMA.09G063000 or GLYMA.15G169600 or GLYMA.17G055000 or GLYMA.13G104100.
- spermidine + S-adenosyl 3-(methylthio)propylamine => H+ + S-methyl-5'-thioadenosine + thermospermine in the cytosol. RXN-11190, encoded by GLYMA.18G140000 or GLYMA.10G248800 or GLYMA.15G174000 or GLYMA.20G145000.
- spermidine + 3 4-coumaryl-CoA => 3 H+ + 3 CoA + tricoumaroyl spermidine in the cytosol. RXN-11257, encoded by GLYMA.04G040500 or GLYMA.17G061000 or GLYMA.04G058100 or GLYMA.04G039900 or GLYMA.06G041300 or GLYMA.04G040300 or GLYMA.17G061100 or GLYMA.04G040400 or GLYMA.16G039500.
- spermidine + 3 caffeoyl-CoA => 3 H+ + 3 CoA + tricaffeoyl spermidine in the cytosol. RXN-11258, encoded by GLYMA.04G040500 or GLYMA.17G061000 or GLYMA.04G058100 or GLYMA.04G039900 or GLYMA.06G041300 or GLYMA.04G040300 or GLYMA.17G061100 or GLYMA.04G040400 or GLYMA.16G039500.
- oxygen + H2O + spermidine => hydrogen peroxide + 3-aminopropanal + putrescine in the cytosol. RXN-12089, encoded by GLYMA.14G209400 or GLYMA.14G216900 or GLYMA.08G303800 or GLYMA.14G032300 or GLYMA.13G153100 or GLYMA.02G240000 or GLYMA.02G282000 or GLYMA.18G116300 or GLYMA.09G185800 or GLYMA.06G250100 or GLYMA.07G090100 or GLYMA.17G255500 or GLYMA.18G045100 or GLYMA.02G159100 or GLYMA.15G276500 or GLYMA.10G090700 or GLYMA.09G227500 or GLYMA.02G018800 or GLYMA.09G063000 or GLYMA.15G169600 or GLYMA.17G055000 or GLYMA.13G104100.
- NAD + spermidine => H+ + NADH + dehydrospermidine in the cytosol. RXN-13414, encoded by GLYMA.07G127600.
- spermidine + acetyl-CoA => H+ + CoA + N1-acetylspermidine in the cytosol. SPERMACTRAN-RXN, encoded by GLYMA.19G241600 or GLYMA.10G245300 or GLYMA.20G149300.
- spermidine + S-adenosyl 3-(methylthio)propylamine => H+ + spermine + S-methyl-5'-thioadenosine in the cytosol. SPERMINE-SYNTHASE-RXN, encoded by GLYMA.04G237300 or GLYMA.20G145000 or GLYMA.10G248800 or GLYMA.15G174000 or GLYMA.06G126700 or GLYMA.18G140000.
- oxygen + H2O + spermine => hydrogen peroxide + propane-1,3-diamine + 1-(3-aminopropyl)-4-aminobutanal in the cytosol. RXN-6421, no gene assigned.
- 1-(3-aminopropyl)-4-aminobutanal => H2O + 1-(3-aminopropyl)-pyrrolinium in the cytosol. RXN-6424, no gene assigned.
- 1-(3-aminopropyl)-pyrrolinium => H+ + 1,5-diazabicyclononane in the cytosol. RXN-6425, no gene assigned.
- oxygen + H2O + spermine => hydrogen peroxide + spermidine + 3-aminopropanal in the cytosol. RXN_9015_c, encoded by GLYMA.14G209400 or GLYMA.14G216900 or GLYMA.02G240000 or GLYMA.09G227500 or GLYMA.13G153100 or GLYMA.09G185800 or GLYMA.06G250100 or GLYMA.10G090700 or GLYMA.17G255500 or GLYMA.07G090100 or GLYMA.02G018800 or GLYMA.18G045100 or GLYMA.02G159100 or GLYMA.15G276500 or GLYMA.09G063000 or GLYMA.17G055000 or GLYMA.08G303800 or GLYMA.02G282000 or GLYMA.15G169600 or GLYMA.14G032300 or GLYMA.13G104100 or GLYMA.18G116300.
- acetyl-CoA + L-Serine => CoA + O-acetyl-L-serine in the cytosol. SERINE-O-ACETTRAN-RXN, encoded by GLYMA.02G299100 or GLYMA.02G042000 or GLYMA.16G027700 or GLYMA.16G118800 or GLYMA.17G208800 or GLYMA.11G084100 or GLYMA.18G188200 or GLYMA.07G058800 or GLYMA.01G160000 or GLYMA.18G080000 or GLYMA.14G014700 or GLYMA.08G327400.
- O-acetyl-L-serine + hydrogen selenide => H+ + Acetate + L-selenocysteine in the cytosol. RXN-12726, no gene assigned.
- L-selenocysteine + O-phospho-L-homoserine => phosphate + L-selenocystathionine in the cytosol. RXN-12728, encoded by GLYMA.05G113800 or GLYMA.09G235400 or GLYMA.18G261600.
- H2O + L-selenocystathionine => pyruvate + ammonium + seleno-L-homocysteine in the cytosol. RXN-12729, no gene assigned.
- N5-methyl--tetrahydropteroyl tri-L-glutamate + seleno-L-homocysteine => tetrahydropteroyl tri-L-glutamate + seleno-L-methionine in the cytosol. RXN-12730, no gene assigned.
- L-selenocystathionine => H+ + seleno-L-homocysteine + 2-aminoprop-2-enoate in the cytosol. RXN-15137, no gene assigned.
- (S)-3-hydroxybutanoyl-CoA => H2O + crotonyl-CoA in the cytosol. (S)-3-hydroxybutanoyl-CoA dehydrogenase, encoded by GLYMA.17G034100 or GLYMA.07G239200 or GLYMA.01G088700.
- oxygen + 2-oxoglutarate + codeine => CO2 + succinate + formaldehyde + morphine in the cytosol. RXN-8152, encoded by GLYMA.07G209000 or GLYMA.05G137600 or GLYMA.01G061200 or GLYMA.12G235200 or GLYMA.05G096200 or GLYMA.13G264000 or GLYMA.05G094600 or GLYMA.13G366900 or GLYMA.17G025000 or GLYMA.19G073100 or GLYMA.15G240600 or GLYMA.05G137800 or GLYMA.18G184800 or GLYMA.12G235100 or GLYMA.18G184900 or GLYMA.08G149800 or GLYMA.01G056100 or GLYMA.17G108400 or GLYMA.06G008400 or GLYMA.04G008600 or GLYMA.07G176600 or GLYMA.02G124700 or GLYMA.13G222100 or GLYMA.20G011000 or GLYMA.15G090100.
- oxygen + 2-oxoglutarate + gibberellin A12 => CO2 + succinate + gibberellin A110 in the cytosol. RXN-947, encoded by GLYMA.05G081600 or GLYMA.12G029800 or GLYMA.20G141200 or GLYMA.17G145200 or GLYMA.18G061300 or GLYMA.13G288000 or GLYMA.12G213700 or GLYMA.11G104800 or GLYMA.17G178300 or GLYMA.11G003200 or GLYMA.11G035500 or GLYMA.18G215200 or GLYMA.06G193100 or GLYMA.05G063300 or GLYMA.13G287600 or GLYMA.12G214000 or GLYMA.11G172500.
- oxygen + 2-oxoglutarate + 2,4-dichlorophenoxyacetate => CO2 + succinate + Glyoxalate + 2,4-dichlorophenol in the cytosol. 2,4-dichlorophenoxyacetate alpha;-ketoglutarate dioxygenase, encoded by GLYMA.02G101400.
- oxygen + 2-oxoglutarate + 4-chloro-2-methylphenoxyacetate => CO2 + succinate + Glyoxalate + 2-methyl-4-chlorophenol in the cytosol. RXN-9864, encoded by GLYMA.02G101400.
- oxygen + 2-oxoglutarate + gibberellin A53 => CO2 + succinate + gibberellin A97 in the cytosol. RXN-991, encoded by GLYMA.05G081600 or GLYMA.12G029800 or GLYMA.15G093900 or GLYMA.20G141200 or GLYMA.17G145200 or GLYMA.18G061300 or GLYMA.13G288000 or GLYMA.12G213700 or GLYMA.11G104800 or GLYMA.17G178300 or GLYMA.11G003200 or GLYMA.11G035500 or GLYMA.18G215200 or GLYMA.06G193100 or GLYMA.05G063300 or GLYMA.13G287600 or GLYMA.12G214000 or GLYMA.11G172500.
- oxygen + 2-oxoglutarate + N1-methyladenine => CO2 + succinate + formaldehyde + adenine in the cytosol. RXN0-984, encoded by GLYMA.19G263000 or GLYMA.20G056000 or GLYMA.01G129600.
- oxygen + 2-oxoglutarate + N3-methylcytosine => H+ + CO2 + succinate + formaldehyde + cytosine in the cytosol. RXN0-985, encoded by GLYMA.19G263000 or GLYMA.20G056000 or GLYMA.01G129600.
- H+ + H2O + cytosine => uracil + ammonium in the cytosol. CYTDEAM-RXN, no gene assigned.
- H+ + NADPH + uracil => NADP+ + 5,6-dihydrouracil in the cytosol. 1.3.1.2-RXN, encoded by GLYMA.09G172700 or GLYMA.07G105400.
- H2O + 5,6-dihydrouracil => H+ + 3-ureidopropionate in the cytosol. DIHYDROPYRIMIDINASE-RXN, encoded by GLYMA.08G177500 or GLYMA.15G055500 or GLYMA.02G278600 or GLYMA.14G036000.
- 2 H+ + H2O + 3-ureidopropionate => CO2 + beta;-alanine + ammonium in the cytosol. BETA-UREIDOPROPIONASE-RXN, encoded by GLYMA.07G182100.
- uracil + 5-phospho-alpha;-D-ribose 1-diphosphate => diphosphate + UMP in the cytosol. URACIL-PRIBOSYLTRANS-RXN, encoded by GLYMA.17G214000 or GLYMA.19G051200 or GLYMA.02G302900 or GLYMA.18G073400 or GLYMA.16G058200 or GLYMA.08G333400 or GLYMA.14G011000 or GLYMA.19G089100 or GLYMA.17G129000 or GLYMA.12G160200 or GLYMA.07G168300 or GLYMA.05G047200 or GLYMA.12G141800 or GLYMA.03G069600 or GLYMA.01G099700.
- H2O + UMP => phosphate + uridine in the cytosol. RXN-14025, no gene assigned.
- H2O + uridine => uracil + D-ribofuranose in the cytosol. URIDINE-NUCLEOSIDASE-RXN, encoded by GLYMA.03G193800 or GLYMA.19G193700 or GLYMA.04G126900.
- ATP + uridine => H+ + ADP + UMP in the cytosol. URIDINEKIN-RXN, encoded by GLYMA.17G214000 or GLYMA.19G051200 or GLYMA.02G302900 or GLYMA.18G073400 or GLYMA.16G058200 or GLYMA.08G333400 or GLYMA.14G011000 or GLYMA.19G089100 or GLYMA.17G129000 or GLYMA.01G070300 or GLYMA.20G017000 or GLYMA.17G083300 or GLYMA.02G127400 or GLYMA.07G218600 or GLYMA.05G016700 or GLYMA.12G160200 or GLYMA.19G161200 or GLYMA.07G168300 or GLYMA.05G047200 or GLYMA.12G141800 or GLYMA.03G158800.
- ATP + UMP => UDP + ADP in the cytosol. RXN_12002_c, encoded by GLYMA.09G232300 or GLYMA.12G004200 or GLYMA.05G095600 or GLYMA.15G239100 or GLYMA.05G189900 or GLYMA.10G201400 or GLYMA.08G147500 or GLYMA.10G065100 or GLYMA.20G189000 or GLYMA.03G102700 or GLYMA.07G121000 or GLYMA.13G149900.
- GTP + uridine => H+ + GDP + UMP in the cytosol. GTP:uridine 5'-phosphotransferase, encoded by GLYMA.17G214000 or GLYMA.19G051200 or GLYMA.02G302900 or GLYMA.18G073400 or GLYMA.16G058200 or GLYMA.08G333400 or GLYMA.14G011000 or GLYMA.19G089100 or GLYMA.17G129000 or GLYMA.12G160200 or GLYMA.07G168300 or GLYMA.05G047200 or GLYMA.12G141800.
- phosphate + uridine => uracil + alpha;-D-ribose-1-phosphate in the cytosol. URPHOS-RXN, no gene assigned.
- oxygen + 2-oxoglutarate + 1-ethyladenine => CO2 + succinate + Acetaldehyde + adenine in the cytosol. RXN0-986, encoded by GLYMA.19G263000 or GLYMA.20G056000 or GLYMA.01G129600.
- oxygen + 2-oxoglutarate + gibberellin A19 => H+ + CO2 + succinate + gibberellin A17 in the cytosol. RXN1F-101, no gene assigned.
- oxygen + 2-oxoglutarate + gibberellin A12 => CO2 + succinate + gibberellin A15 (open lactone form) in the cytosol. RXN1F-162, encoded by GLYMA.07G209100 or GLYMA.02G136200 or GLYMA.02G136100 or GLYMA.04G070500 or GLYMA.20G153400 or GLYMA.02G135900 or GLYMA.16G200800 or GLYMA.09G149200 or GLYMA.10G241100 or GLYMA.07G081700 or GLYMA.03G019800.
- oxygen + 2-oxoglutarate + gibberellin A15 (open lactone form) => CO2 + succinate + H2O + gibberellin A24 in the cytosol. RXN1F-163, encoded by GLYMA.07G209100 or GLYMA.02G136200 or GLYMA.02G136100 or GLYMA.04G070500 or GLYMA.20G153400 or GLYMA.02G135900 or GLYMA.16G200800 or GLYMA.09G149200 or GLYMA.10G241100 or GLYMA.07G081700 or GLYMA.03G019800.
- oxygen + 2-oxoglutarate + gibberellin A24 => H+ + CO2 + succinate + gibberellin A25 in the cytosol. RXN1F-99, encoded by GLYMA.07G209100 or GLYMA.02G136200 or GLYMA.02G136100 or GLYMA.04G070500.
- oxygen + 2-oxoglutarate + gibberellin A9 => CO2 + succinate + gibberellin A4 in the cytosol. RXN1F-165, no gene assigned.
- H+ + NADPH + oxygen + gibberellin A4 => NADP+ + H2O + 16alpha;,17-epoxy gibberellin A4 in the cytosol. RXN-11385, encoded by GLYMA.18G218600 or GLYMA.11G201300 or GLYMA.03G106600 or GLYMA.18G218400.
- H+ + NADH + oxygen + gibberellin A4 => NAD + H2O + 16alpha;,17-epoxy gibberellin A4 in the cytosol. RXN-11385, encoded by GLYMA.18G218600 or GLYMA.11G201300 or GLYMA.03G106600 or GLYMA.18G218400.
- oxygen + 2-oxoglutarate + gibberellin A53 => CO2 + succinate + gibberellin44 (open lactone form) in the cytosol. RXN1F-167, encoded by GLYMA.20G153400 or GLYMA.02G135900 or GLYMA.16G200800 or GLYMA.09G149200 or GLYMA.10G241100 or GLYMA.07G209100 or GLYMA.02G136200 or GLYMA.02G136100 or GLYMA.04G070500 or GLYMA.07G081700 or GLYMA.03G019800.
- oxygen + 2-oxoglutarate + gibberellin44 (open lactone form) => CO2 + succinate + H2O + gibberellin A19 in the cytosol. RXN1F-168, encoded by GLYMA.20G153400 or GLYMA.02G135900 or GLYMA.16G200800 or GLYMA.09G149200 or GLYMA.10G241100 or GLYMA.07G209100 or GLYMA.02G136200 or GLYMA.02G136100 or GLYMA.04G070500 or GLYMA.07G081700 or GLYMA.03G019800.
- oxygen + 2-oxoglutarate + gibberellin A20 => CO2 + succinate + gibberellin A1 in the cytosol. RXN1F-170, encoded by GLYMA.11G089300 or GLYMA.13G048500 or GLYMA.13G048100 or GLYMA.14G128400 or GLYMA.13G048200 or GLYMA.17G205300 or GLYMA.04G071000 or GLYMA.06G072600 or GLYMA.01G155400 or GLYMA.07G033800 or GLYMA.15G012100 or GLYMA.13G361700 or GLYMA.08G208300 or GLYMA.09G259800 or GLYMA.08G201400 or GLYMA.09G259600 or GLYMA.03G009600.
- oxygen + 2-oxoglutarate + (+)-dihydrokaempferol => H+ + CO2 + succinate + H2O + kaempferol in the cytosol. RXN1F-93, encoded by GLYMA.07G179800 or GLYMA.07G150900 or GLYMA.18G201900.
- H+ + NADPH + oxygen + kaempferol => NADP+ + H2O + quercetin in the cytosol. kaempferol 3'-monooxygenase, encoded by GLYMA.17G077600 or GLYMA.01G061100.
- UDP-alpha;-D-glucose + kaempferol => H+ + UDP + kaempferol-3-glucoside in the cytosol. RXN1F-461, no gene assigned.
- UDP-alpha;-D-glucose + kaempferol-3-glucoside => H+ + UDP + kaempferol 3-O-beta;-D-glucosyl-(1->2)-glucoside in the cytosol. RXN-8289, no gene assigned.
- 2-oxo-3-phenylpropanoate + L-Tyrosine <=> 4-hydroxyphenylpyruvate + L-Phenylalanine in the cytosol. phenylpyruvate aminotransferase, encoded by GLYMA.06G235900 or GLYMA.12G161500 or GLYMA.06G235500.
- H2O + L-Phenylalanine + ATP => H+ + diphosphate + AMP + D-phenylalanine in the cytosol. 5.1.1.11-RXN, encoded by GLYMA.03G021000.
- H+ + L-Phenylalanine + ATP + PHE-tRNAs_c => diphosphate + AMP + L-phenylalanyl-tRNAphe in the cytosol. PHENYLALANINE--TRNA-LIGASE-RXN, encoded by GLYMA.18G291800 or GLYMA.17G083700 or GLYMA.05G172900 or GLYMA.05G016400 or GLYMA.11G117800 or GLYMA.12G043200 or GLYMA.14G092200 or GLYMA.02G091300 or GLYMA.17G231300.
- L-phenylalanyl-tRNAphe + Protein-polymerisation-cost_c + Protein-processing-cost_c + Protein-tranlocation-cost_c => PHE-tRNAs_c in the cytosol. pPHE_biomass, no gene assigned.
- L-Phenylalanine => ammonium + trans-cinnamate in the cytosol. PHENYLALANINE-AMMONIA-LYASE-RXN, encoded by GLYMA.03G181600 or GLYMA.03G181700 or GLYMA.10G209800 or GLYMA.13G145000 or GLYMA.20G180800 or GLYMA.19G182300 or GLYMA.10G058200 or GLYMA.02G309300.
- UDP-alpha;-D-glucose + trans-cinnamate => UDP + trans-cinnamoyl-beta;-D-glucoside in the cytosol. CINNAMATE-GLUCOSYLTRANSFERASE-RXN, encoded by GLYMA.07G254900 or GLYMA.02G105100 or GLYMA.02G104900 or GLYMA.02G104700 or GLYMA.02G105300 or GLYMA.11G000500 or GLYMA.02G104800 or GLYMA.02G104300 or GLYMA.02G104500 or GLYMA.07G215500 or GLYMA.17G166500 or GLYMA.02G104400 or GLYMA.10G262700.
- CoA + ATP + trans-cinnamate => diphosphate + AMP + (E)-cinnamoyl-CoA in the cytosol. RXN-2001, encoded by GLYMA.18G044900 or GLYMA.02G239400 or GLYMA.14G209600 or GLYMA.02G240100 or GLYMA.02G239300 or GLYMA.01G232100 or GLYMA.02G042200 or GLYMA.13G152900 or GLYMA.14G208200 or GLYMA.02G239500 or GLYMA.14G208300 or GLYMA.11G083800 or GLYMA.01G232200 or GLYMA.11G014900.
- S-adenosyl-L-methionine + trans-cinnamate => S-adenosyl-L-homocysteine + methylcinnamate in the cytosol. RXN-6721, no gene assigned.
- H+ + NADPH + oxygen + trans-cinnamate => NADP+ + H2O + 2-coumarate in the cytosol. TRANS-CINNAMATE-2-MONOOXYGENASE-RXN, no gene assigned.
- UDP-alpha;-D-glucose + 2-coumarate => H+ + UDP + trans-beta;-D-glucosyl-2-hydroxycinnamate in the cytosol. 2.4.1.114-RXN, encoded by GLYMA.07G254900 or GLYMA.02G105100 or GLYMA.02G104900 or GLYMA.02G104700 or GLYMA.02G105300 or GLYMA.11G000500 or GLYMA.02G104800.
- trans-beta;-D-glucosyl-2-hydroxycinnamate => cis-coumarinic acid-beta;-D-glucoside in the cytosol. RXN-8035, no gene assigned.
- H2O + cis-coumarinic acid-beta;-D-glucoside => beta;-D-glucose + coumarinate in the cytosol. RXN-8036, encoded by GLYMA.12G222800 or GLYMA.07G258600 or GLYMA.07G258700 or GLYMA.12G222900.
- H+ + coumarinate => H2O + coumarin in the cytosol. RXN-8037, no gene assigned.
- H+ + NADPH + oxygen + trans-cinnamate => NADP+ + H2O + 4-coumarate in the cytosol. TRANS-CINNAMATE-4-MONOOXYGENASE-RXN, encoded by GLYMA.20G114200 or GLYMA.10G275600 or GLYMA.14G205200 or GLYMA.02G236500.
- UDP-alpha;-D-glucose + 4-coumarate => H+ + UDP + 4-O-beta;-D-glucosyl-4-hydroxycinnamate in the cytosol. 2.4.1.126-RXN, encoded by GLYMA.07G254900 or GLYMA.02G105100 or GLYMA.02G104900 or GLYMA.02G104700 or GLYMA.02G105300 or GLYMA.11G000500 or GLYMA.02G104800.
- CoA + 4-coumarate + ATP => 4-coumaryl-CoA + diphosphate + AMP in the cytosol. 4-COUMARATE--COA-LIGASE-RXN, encoded by GLYMA.17G064500 or GLYMA.01G232400 or GLYMA.13G372000 or GLYMA.17G064400 or GLYMA.11G010500 or GLYMA.17G064600 or GLYMA.11G091600 or GLYMA.15G001700 or GLYMA.13G323000 or GLYMA.13G095600 or GLYMA.07G112700 or GLYMA.18G044900 or GLYMA.02G239400 or GLYMA.14G209600 or GLYMA.02G240100 or GLYMA.02G239300 or GLYMA.01G232100 or GLYMA.02G042200 or GLYMA.13G152900 or GLYMA.14G208200 or GLYMA.02G239500 or GLYMA.14G208300 or GLYMA.11G083800 or GLYMA.01G232200 or GLYMA.11G014900 or GLYMA.18G136100.
- 4-coumaryl-CoA + shikimate => CoA + 4-coumaroylshikimate in the cytosol. 2.3.1.133-RXN, encoded by GLYMA.03G078200 or GLYMA.04G040200 or GLYMA.08G003700 or GLYMA.16G180500 or GLYMA.09G134600 or GLYMA.04G040000 or GLYMA.07G021600 or GLYMA.13G371000 or GLYMA.17G171300 or GLYMA.08G220200 or GLYMA.05G092400 or GLYMA.15G002600 or GLYMA.17G152600 or GLYMA.18G029900 or GLYMA.08G003800 or GLYMA.06G041400 or GLYMA.15G241300 or GLYMA.10G061300 or GLYMA.02G067200 or GLYMA.10G060700 or GLYMA.11G166800 or GLYMA.18G103400 or GLYMA.08G311600 or GLYMA.16G039600 or GLYMA.18G103500 or GLYMA.18G059500 or GLYMA.08G311900 or GLYMA.18G104000 or GLYMA.13G072000 or GLYMA.11G166600 or GLYMA.18G113100 or GLYMA.16G148300 or GLYMA.01G112900 or GLYMA.18G103600 or GLYMA.08G312000 or GLYMA.08G311500 or GLYMA.08G311800 or GLYMA.18G104100 or GLYMA.20G045800 or GLYMA.14G061800 or GLYMA.18G059400 or GLYMA.02G254600.
- H+ + NADPH + oxygen + 4-coumaroylshikimate => NADP+ + H2O + caffeoylshikimate in the cytosol. RXN-2581, no gene assigned.
- CoA + caffeoylshikimate => shikimate + caffeoyl-CoA in the cytosol. RXN-2621, encoded by GLYMA.19G244100 or GLYMA.06G118800 or GLYMA.11G227600 or GLYMA.03G246600 or GLYMA.06G097300.
- (S)-malate + caffeoyl-CoA => CoA + phaselate in the cytosol. RXN-10825, encoded by GLYMA.18G059400 or GLYMA.08G311500 or GLYMA.08G312000 or GLYMA.18G113100 or GLYMA.18G104000 or GLYMA.08G311900 or GLYMA.16G039600 or GLYMA.18G103400 or GLYMA.02G067200 or GLYMA.16G148300 or GLYMA.18G059500 or GLYMA.15G241300 or GLYMA.11G166800 or GLYMA.20G045800 or GLYMA.18G104100 or GLYMA.08G311800 or GLYMA.13G072000 or GLYMA.18G103500 or GLYMA.08G311600 or GLYMA.10G060700 or GLYMA.18G103600 or GLYMA.10G061300 or GLYMA.11G166600.
- caffeoyl-CoA + delphinidin 3,3',5-tri-O-beta;-D-glucoside => CoA + delphinidin 3-O-glucosyl-5-O-(caffeoylglucoside-3'-O-glucoside) in the cytosol. RXN-8232, encoded by GLYMA.19G039600 or GLYMA.19G069500.
- caffeoyl-CoA + delphinidin 3-O-glucosyl-5-O-(caffeoylglucoside-3'-O-glucoside) => CoA + gentiodelphin in the cytosol. RXN-8235, encoded by GLYMA.19G039600 or GLYMA.19G069500.
- caffeoyl-CoA + delphinidin 3,5-di-O-beta;-D-glucoside => CoA + delphinidin 3-O-glucosyl-5-O-caffeoylglucoside in the cytosol. RXN-8233, encoded by GLYMA.19G039600 or GLYMA.19G069500.
- UDP-alpha;-D-glucose + delphinidin 3-O-glucosyl-5-O-caffeoylglucoside => H+ + UDP + delphinidin 3-O-glucosyl-5-O-(caffeoylglucoside-3'-O-glucoside) in the cytosol. RXN-8234, no gene assigned.
- H+ + NADPH + 4-coumaryl-CoA => NADP+ + CoA + coumaraldehyde in the cytosol. RXN-1101, no gene assigned.
- H+ + NADPH + coumaraldehyde => NADP+ + COUMARYL-ALCOHOL_c in the cytosol. RXN-1102, no gene assigned.
- H+ + 4-coumaryl-CoA + cyanidin-3-O-beta;-D-glucoside => CoA + cyanidin 3-O-p-coumaroylglucoside in the cytosol. cyanidin 3-O-glucoside-p-coumaroyltransferase, encoded by GLYMA.08G249500 or GLYMA.19G039300 or GLYMA.13G302500 or GLYMA.13G302700 or GLYMA.14G034100 or GLYMA.18G271600 or GLYMA.12G199700 or GLYMA.13G302300 or GLYMA.12G199900 or GLYMA.19G039700 or GLYMA.12G199800.
- UDP-alpha;-D-xylose + cyanidin 3-O-p-coumaroylglucoside => H+ + UDP + cyanidin 3-O-[2"-O-xylosyl) 6"-O-(p-coumaroyl) glucoside in the cytosol. cyanidin 3-O-p-coumaroylglucoside 2-O"-xylosyltransferase, encoded by GLYMA.06G235000.
- UDP-alpha;-D-glucose + cyanidin 3-O-[2"-O-xylosyl) 6"-O-(p-coumaroyl) glucoside => H+ + UDP + cyanidin 3-O-[2"-O-(xylosyl)-6"-O-(p-coumaroyl) glucoside] 5-O-glucoside in the cytosol. cyanidin 3-O-[2"-O-(xylosyl)-6"-O-(p-coumaroyl) glucoside] 5-O-glucosyltransferase, no gene assigned.
- 4-coumaryl-CoA + cyanidin 3-O-[2"-O-(xylosyl) glucoside => CoA + cyanidin 3-O-[2"-O-xylosyl) 6"-O-(p-coumaroyl) glucoside in the cytosol. cyanidin 3-O-glucoside-(2"-O-xyloside) 6"-O-acyltransferase, encoded by GLYMA.08G249500 or GLYMA.19G039300 or GLYMA.13G302500 or GLYMA.13G302700 or GLYMA.14G034100 or GLYMA.18G271600 or GLYMA.12G199700 or GLYMA.13G302300 or GLYMA.12G199900 or GLYMA.19G039700 or GLYMA.12G199800.
- 4-coumaryl-CoA + L-quinate => CoA + trans-5-O-(4-coumaroyl)-D-quinate in the cytosol. RXN-2601, encoded by GLYMA.04G040000 or GLYMA.18G029900 or GLYMA.14G061800 or GLYMA.02G254600 or GLYMA.02G214900.
- H+ + NADPH + oxygen + trans-5-O-(4-coumaroyl)-D-quinate => NADP+ + H2O + trans-5-O-caffeoyl-D-quinate in the cytosol. 1.14.13.36-RXN, encoded by GLYMA.20G172500.
- CoA + trans-5-O-caffeoyl-D-quinate => L-quinate + caffeoyl-CoA in the cytosol. RXN-2622, encoded by GLYMA.04G040000 or GLYMA.18G029900 or GLYMA.14G061800 or GLYMA.08G110000 or GLYMA.05G152500 or GLYMA.02G254600.
- (R)-3-(4-hydroxyphenyl)lactate + 4-coumaryl-CoA => CoA + 4-coumaroyl-4'-hydroxyphenyllactate in the cytosol. RXN-7626, no gene assigned.
- H+ + NADPH + oxygen + 4-coumaroyl-4'-hydroxyphenyllactate => NADP+ + H2O + caffeoyl-4'-hydroxyphenyllactate in the cytosol. RXN-7628, no gene assigned.
- H+ + NADPH + oxygen + caffeoyl-4'-hydroxyphenyllactate => NADP+ + H2O + rosmarinate in the cytosol. RXN-7629, no gene assigned.
- H+ + NADPH + oxygen + 4-coumaroyl-4'-hydroxyphenyllactate => NADP+ + H2O + 4-coumaroyl-3',4'-dihydroxyphenyllactate in the cytosol. RXN-7630, no gene assigned.
- H+ + NADPH + oxygen + 4-coumaroyl-3',4'-dihydroxyphenyllactate => NADP+ + H2O + rosmarinate in the cytosol. RXN-7631, no gene assigned.
- 4-coumaryl-CoA + cyanidin 3,5-di-O-beta;-D-glucoside => CoA + shisonin in the cytosol. RXN-8170, encoded by GLYMA.06G041200.
- 4-coumaryl-CoA + cyanidin-3-O-beta;-D-glucoside => CoA + cyanidin 3-(p-coumaroyl)-glucoside in the cytosol. RXN-8204, encoded by GLYMA.06G041200.
- UDP-alpha;-D-glucose + cyanidin 3-(p-coumaroyl)-glucoside => H+ + UDP + shisonin in the cytosol. RXN-8205, no gene assigned.
- NAD + CoA + H2O + 4-coumaryl-CoA => H+ + NADH + acetyl-CoA + 4-hydroxybenzoyl-CoA in the cytosol. RXN3O-1120, no gene assigned.
- H2O + 4-hydroxybenzoyl-CoA => H+ + CoA + 4-hydroxybenzoate in the cytosol. 3.1.2.23-RXN, no gene assigned.
- UDP-alpha;-D-glucose + 4-hydroxybenzoate => H+ + UDP + 4-(beta;-D-glucosyloxy)benzoate in the cytosol. 2.4.1.194-RXN, encoded by GLYMA.07G254900 or GLYMA.02G105100 or GLYMA.02G104900 or GLYMA.02G104700 or GLYMA.02G105300 or GLYMA.11G000500 or GLYMA.02G104800.
- 4-hydroxybenzoate + all-trans-nonaprenyl diphosphate => diphosphate + 3-nonaprenyl-4-hydroxybenzoate in the cytosol. 4-hydroxybenzoate nonaprenyltransferase, encoded by GLYMA.09G272700 or GLYMA.18G216400.
- 4-hydroxybenzoate + all-trans-octaprenyl diphosphate => diphosphate + 3-octaprenyl-4-hydroxybenzoate in the cytosol. 4OHBENZOATE-OCTAPRENYLTRANSFER-RXN, no gene assigned.
- 4-hydroxybenzoate + all-trans-hexaprenyl diphosphate => diphosphate + 3-hexaprenyl-4-hydroxybenzoate in the cytosol. RXN-9003, no gene assigned.
- 4-hydroxybenzoate + all-trans-heptaprenyl diphosphate => diphosphate + 3-heptaprenyl-4-hydroxybenzoate in the cytosol. RXN-9222, no gene assigned.
- 4-hydroxybenzoate + all-trans-decaprenyl diphosphate => diphosphate + 3-decaprenyl-4-hydroxybenzoate in the cytosol. 4-hydroxybenzoate decaprenyltransferase, no gene assigned.
- H+ + NADPH + oxygen + 4-coumarate => NADP+ + H2O + trans-caffeate in the cytosol. RXN-1103, no gene assigned.
- CoA + ATP + trans-caffeate => diphosphate + AMP + caffeoyl-CoA in the cytosol. RXN-1126, no gene assigned.
- trans-caffeate => cis-caffeate in the cytosol. RXN-8336, no gene assigned.
- H+ + NADPH + 4-hydroxyphenylpyruvate => NADP+ + (R)-3-(4-hydroxyphenyl)lactate in the cytosol. RXN_7622_NADP_c, encoded by GLYMA.15G016100 or GLYMA.07G019900.
- H2O + pyridoxal 5'-phosphate => phosphate + pyridoxal in the cytosol. 3.1.3.74-RXN, encoded by GLYMA.02G138700 or GLYMA.15G036600 or GLYMA.10G139400 or GLYMA.04G110000 or GLYMA.10G248900 or GLYMA.03G065900 or GLYMA.07G133500 or GLYMA.01G098700 or GLYMA.20G144800 or GLYMA.07G206300 or GLYMA.03G083200 or GLYMA.U037200 or GLYMA.12G061300 or GLYMA.17G192300 or GLYMA.13G337900 or GLYMA.03G225500 or GLYMA.11G137800 or GLYMA.19G222500 or GLYMA.18G182800.
- NADP+ + pyridoxine <=> H+ + NADPH + pyridoxal in the cytosol. PYRIDOXINE-4-DEHYDROGENASE-RXN, encoded by GLYMA.18G115500 or GLYMA.08G304000 or GLYMA.06G133700.
- ATP + pyridoxal => H+ + ADP + pyridoxal 5'-phosphate in the cytosol. PYRIDOXKIN-RXN, encoded by GLYMA.11G218700 or GLYMA.18G038600.
- D-glyceraldehyde 3-phosphate + ammonium + D-ribose 5-phosphate => H+ + 4 H2O + phosphate + pyridoxal 5'-phosphate in the cytosol. pyridoxal 5prime;-phosphate synthase (glutamine hydrolyzing), encoded by GLYMA.01G116100 or GLYMA.01G112800 or GLYMA.13G225000 or GLYMA.15G087200 or GLYMA.03G060100.
- H2O + fructose 1,6-bisphosphate => phosphate + beta;-D-fructofuranose 6-phosphate in the cytosol. F16BDEPHOS-RXN, encoded by GLYMA.08G067500 or GLYMA.08G182300 or GLYMA.07G182300 or GLYMA.15G050100 or GLYMA.18G193600 or GLYMA.16G168000 or GLYMA.07G142700 or GLYMA.20G166400 or GLYMA.10G225400.
- ATP + beta;-D-fructofuranose 6-phosphate => H+ + ADP + beta;-D-fructose 2,6-bisphosphate in the cytosol. 6-PHOSPHOFRUCTO-2-KINASE-RXN, encoded by GLYMA.02G228700 or GLYMA.14G195700 or GLYMA.11G172000 or GLYMA.18G060600 or GLYMA.06G028800 or GLYMA.11G169700 or GLYMA.11G172200.
- H2O + beta;-D-fructose 2,6-bisphosphate => phosphate + beta;-D-fructofuranose 6-phosphate in the cytosol. 3.1.3.46-RXN, encoded by GLYMA.11G172200 or GLYMA.06G028800 or GLYMA.02G228700 or GLYMA.14G195700 or GLYMA.11G172000 or GLYMA.18G060600 or GLYMA.11G169700.
- ATP + beta;-D-fructofuranose 6-phosphate => H+ + ADP + fructose 1,6-bisphosphate in the cytosol. 6PFRUCTPHOS-RXN, encoded by GLYMA.06G243200 or GLYMA.09G161200 or GLYMA.14G073100 or GLYMA.04G030600 or GLYMA.12G016500 or GLYMA.11G108900 or GLYMA.05G224900 or GLYMA.02G040300 or GLYMA.06G088600 or GLYMA.04G086900 or GLYMA.08G280700 or GLYMA.01G005400 or GLYMA.07G126400 or GLYMA.08G199800 or GLYMA.08G031700 or GLYMA.15G020900 or GLYMA.20G195700 or GLYMA.13G353400 or GLYMA.07G014300 or GLYMA.01G024800 or GLYMA.18G145500 or GLYMA.07G269500 or GLYMA.10G194300.
- alpha;-D-mannose 6-phosphate <=> beta;-D-fructofuranose 6-phosphate in the cytosol. MANNPISOM-RXN, encoded by GLYMA.08G365900 or GLYMA.18G296300 or GLYMA.13G045700 or GLYMA.19G049300.
- D-fructose 6-phosphate <=> beta;-D-fructofuranose 6-phosphate in the cytosol. RXN-14812, no gene assigned.
- UDP-alpha;-D-glucose + beta;-D-fructofuranose 6-phosphate => H+ + UDP + sucrose 6F-phosphate in the cytosol. SUCROSE-PHOSPHATE-SYNTHASE-RXN, encoded by GLYMA.04G110200 or GLYMA.17G109700 or GLYMA.14G029100 or GLYMA.13G161600 or GLYMA.08G308600 or GLYMA.06G323700 or GLYMA.18G108100.
- H2O + sucrose 6F-phosphate => phosphate + sucrose in the cytosol. SUCROSE-PHOSPHATASE-RXN, encoded by GLYMA.10G120100 or GLYMA.10G086600 or GLYMA.20G070500.
- alpha;-D-glucose 1-phosphate <=> beta;-D-glucose 6-phosphate in the cytosol. PHOSPHOGLUCMUT-RXN, encoded by GLYMA.10G241000 or GLYMA.20G153600.
- alpha;-D-glucose 6-phosphate => beta;-D-fructofuranose 6-phosphate in the cytosol. RXN-6182, no gene assigned.
- UDP-alpha;-D-glucose + alpha;-D-glucose 6-phosphate => H+ + UDP + alpha;,alpha;-trehalose 6-phosphate in the cytosol. TREHALOSE6PSYN-RXN, encoded by GLYMA.06G184200 or GLYMA.08G120800 or GLYMA.15G210100 or GLYMA.01G031900 or GLYMA.06G275600 or GLYMA.17G067800 or GLYMA.07G169000 or GLYMA.05G036100 or GLYMA.02G086200 or GLYMA.18G136200 or GLYMA.05G163600 or GLYMA.08G288600 or GLYMA.10G270800 or GLYMA.12G234200 or GLYMA.13G092500 or GLYMA.13G264600 or GLYMA.20G120300 or GLYMA.02G033500 or GLYMA.07G172000 or GLYMA.12G129800 or GLYMA.04G180900.
- H2O + alpha;,alpha;-trehalose 6-phosphate => phosphate + alpha;,alpha;-trehalose in the cytosol. TREHALOSEPHOSPHA-RXN, encoded by GLYMA.08G137500 or GLYMA.06G318400 or GLYMA.14G171700 or GLYMA.07G165100 or GLYMA.16G025600 or GLYMA.11G239300 or GLYMA.13G088300 or GLYMA.04G103600 or GLYMA.12G005200 or GLYMA.17G138700 or GLYMA.18G018100 or GLYMA.04G237900 or GLYMA.06G104800 or GLYMA.05G179800 or GLYMA.04G119700 or GLYMA.09G231400 or GLYMA.12G146200 or GLYMA.09G146300 or GLYMA.06G126300 or GLYMA.11G168300 or GLYMA.12G129800 or GLYMA.04G180900 or GLYMA.02G086200 or GLYMA.05G036100 or GLYMA.20G120300 or GLYMA.07G172000 or GLYMA.10G270800 or GLYMA.08G288600 or GLYMA.17G067800 or GLYMA.02G033500 or GLYMA.06G275600 or GLYMA.13G092500 or GLYMA.06G184200 or GLYMA.18G136200 or GLYMA.01G031900 or GLYMA.01G092600 or GLYMA.18G108500.
- H2O + alpha;,alpha;-trehalose => beta;-D-glucose + alpha;-D-glucose in the cytosol. TREHALA-RXN, encoded by GLYMA.05G219800.
- ATP + beta;-D-fructofuranose => H+ + ADP + beta;-D-fructofuranose 6-phosphate in the cytosol. fructokinase, encoded by GLYMA.17G182400 or GLYMA.09G144600 or GLYMA.17G257800 or GLYMA.14G218800 or GLYMA.07G124500 or GLYMA.05G110500 or GLYMA.17G156200 or GLYMA.12G021700 or GLYMA.11G015800 or GLYMA.01G226900 or GLYMA.11G095600 or GLYMA.10G034000 or GLYMA.13G120200 or GLYMA.10G240800 or GLYMA.11G127200 or GLYMA.01G109700 or GLYMA.20G153900 or GLYMA.09G266300 or GLYMA.18G224400 or GLYMA.10G176900 or GLYMA.01G062100 or GLYMA.03G074800 or GLYMA.15G029800 or GLYMA.20G213300 or GLYMA.02G120300 or GLYMA.12G051800 or GLYMA.02G245800 or GLYMA.13G344500 or GLYMA.16G200600 or GLYMA.09G148900 or GLYMA.14G215900.
- ATP + beta;-D-fructofuranose => H+ + ADP + beta;-D-fructofuranose 1-phosphate in the cytosol. KETOHEXOKINASE-RXN, encoded by GLYMA.10G041500.
- H2O + beta;-D-fructofuranose 1-phosphate => phosphate + beta;-D-fructofuranose in the cytosol. RXN0-5186, encoded by GLYMA.03G230900 or GLYMA.08G134300 or GLYMA.05G177000 or GLYMA.16G093200.
- 2 raffinose => stachyose + sucrose in the cytosol. RXN-8287, encoded by GLYMA.09G273400 or GLYMA.16G220400 or GLYMA.18G215700 or GLYMA.03G002000.
- 2 verbascose => stachyose + ajugose in the cytosol. RXN-8285, encoded by GLYMA.09G273400 or GLYMA.16G220400 or GLYMA.18G215700 or GLYMA.03G002000.
- H2O + verbascose => stachyose + alpha;-D-galactose in the cytosol. Verbascose-Degradation, no gene assigned.
- UDP-alpha;-D-galactose <=> UDP-alpha;-D-galactofuranose in the cytosol. GALPMUT-RXN, no gene assigned.
- UDP-alpha;-D-galactose + soyasapogenol B-3-O-beta;-glucuronide => H+ + UDP + soyasaponin III in the cytosol. soyasapogenol B glucuronide galactosyltransferase, encoded by GLYMA.18G208300 or GLYMA.09G280500 or GLYMA.15G221300 or GLYMA.11G053400 or GLYMA.20G109300 or GLYMA.18G208600 or GLYMA.18G208500 or GLYMA.10G280300 or GLYMA.09G280400 or GLYMA.01G046300 or GLYMA.10G280400 or GLYMA.01G188800 or GLYMA.18G208400 or G-12775 [G_12775].
- UDP-L-rhamnose + soyasaponin III => H+ + UDP + soyasaponin I in the cytosol. soyasaponinIII rhamnosyltransferase, encoded by GLYMA.18G148500 or GLYMA.16G033300 or GLYMA.08G181000 or GLYMA.07G067200 or GLYMA.10G104700 or GLYMA.18G148200 or GLYMA.16G033200 or GLYMA.15G051400 or GLYMA.07G067300 or GLYMA.08G277200 or GLYMA.08G278200 or GLYMA.08G277900 or GLYMA.03G103200 or G-12776 [G_12776].
- UDP-alpha;-D-galactose + 1D-chiro-inositol => H+ + UDP + fagopyritol B1 in the cytosol. RXN-8435, encoded by G-9692 [G_9692].
- UDP-alpha;-D-glucose <=> UDP-alpha;-D-galactose in the cytosol. UDPGLUCEPIM-RXN, encoded by GLYMA.07G237700 or GLYMA.17G035800 or GLYMA.08G023100 or GLYMA.01G225800 or GLYMA.08G011800 or GLYMA.11G017100 or GLYMA.18G145700 or GLYMA.05G204700 or GLYMA.07G271200 or GLYMA.12G162600 or GLYMA.18G211700 or GLYMA.05G217100.
- H+ + GTP + alpha;-D-glucose 1-phosphate => diphosphate + GDP-alpha;-D-glucose in the cytosol. 2.7.7.34-RXN, no gene assigned.
- GDP-alpha;-D-glucose => H+ + GDP + (1,4-beta-D-glucosyl)n in the cytosol. CELLULOSE_SYNTHASE_GDP_FORMING_RXN_c, encoded by GLYMA.16G165900 or GLYMA.08G145600 or GLYMA.02G080900 or GLYMA.10G223500 or GLYMA.05G187300 or GLYMA.18G098100.
- phosphate + GDP-alpha;-D-glucose => H+ + GDP + glucose-1-phosphate in the cytosol. RXN-10786, encoded by GLYMA.02G292800 or GLYMA.18G092900 or GLYMA.08G319500 or GLYMA.14G021800.
- GDP-alpha;-D-glucose <=> GDP-alpha;-D-mannose in the cytosol. GDP-alpha;-D-glucose 2-epimerase, no gene assigned.
- GDP-alpha;-D-mannose => GDP-4-dehydro-alpha;-D-rhamnose + H2O in the cytosol. GDPMANDEHYDRA-RXN, encoded by GLYMA.11G075700 or GLYMA.01G167500.
- H+ + NADPH + GDP-4-dehydro-alpha;-D-rhamnose => NADP+ + GDP-beta;-L-fucose in the cytosol. 1.1.1.271-RXN, encoded by GLYMA.09G280100 or GLYMA.18G208900.
- phosphate + GDP-alpha;-D-mannose => H+ + alpha;-D-mannose 1-phosphate + GDP in the cytosol. MANNPGUANYLTRANGDP-RXN, encoded by GLYMA.02G250800 or GLYMA.14G021800 or GLYMA.14G065900 or GLYMA.02G292800 or GLYMA.18G092900 or GLYMA.08G319500.
- H+ + alpha;-D-mannose 1-phosphate + GTP => diphosphate + GDP-alpha;-D-mannose in the cytosol. 2.7.7.13-RXN, encoded by GLYMA.11G223700 or GLYMA.04G178400 or GLYMA.18G034400 or GLYMA.14G065900 or GLYMA.19G072300 or GLYMA.19G050100 or GLYMA.06G186400 or GLYMA.11G223500 or GLYMA.02G250800.
- GDP-alpha;-D-mannose <=> GDP-beta;-L-galactose in the cytosol. RXN-1882, encoded by GLYMA.10G162000 or GLYMA.20G224400 or GLYMA.19G244600 or GLYMA.19G244700 or GLYMA.03G247000.
- GDP-beta;-L-gulose <=> GDP-beta;-L-galactose in the cytosol. RXN-7772, encoded by GLYMA.03G247000 or GLYMA.20G224400 or GLYMA.19G244700 or GLYMA.19G244600 or GLYMA.10G162000.
- alpha;-D-mannose 1-phosphate + GDP-beta;-L-galactose => GDP-alpha;-D-mannose + beta;-L-galactose 1-phosphate in the cytosol. RXN4FS-12, encoded by GLYMA.14G021800 or GLYMA.02G292800 or GLYMA.18G092900 or GLYMA.08G319500.
- H2O + beta;-L-galactose 1-phosphate => phosphate + L-galactopyranose in the cytosol. RXNQT-4142, encoded by GLYMA.04G009800 or GLYMA.15G115500 or GLYMA.09G011100 or GLYMA.07G266200 or GLYMA.06G009800.
- NAD + L-galactopyranose => H+ + NADH + L-galactono-1,4-lactone in the cytosol. L-galactose dehydrogenase, encoded by GLYMA.08G064100 or GLYMA.07G185100.
- L-galactono-1,4-lactone + 4 an oxidized c-type cytochrome => 4 H+ + L-dehydro-ascorbate + 4 a reduced c-type cytochrome in the cytosol. RXN-13183, encoded by GLYMA.02G166300 or GLYMA.10G104100.
- H2O + L-dehydro-ascorbate => dehydroascorbate (bicyclic form) in the cytosol. RXN-12862, no gene assigned.
- dehydroascorbate (bicyclic form) => H+ + 2,3-dioxo-L-gulonate in the cytosol. dehydroascorbate hydrolase, no gene assigned.
- 2,3-dioxo-L-gulonate => 2-carboxy-L-xylonolactone in the cytosol. RXN-12870, no gene assigned.
- H2O + 2-carboxy-L-xylonolactone => H+ + 2-carboxy-L-threo-pentonate in the cytosol. RXN-12871, no gene assigned.
- oxygen + 2 L-dehydro-ascorbate => 2 H+ + 2 cyclic-2,3-O-oxalyl-L-threonate in the cytosol. RXN-12869, no gene assigned.
- cyclic-2,3-O-oxalyl-L-threonate <=> cyclic- 3,4-O-oxalyl-L-threonate in the cytosol. RXN-12872, no gene assigned.
- GDP-alpha;-D-mannose => GDP-beta;-L-gulose in the cytosol. RXN-7771, encoded by GLYMA.03G247000 or GLYMA.20G224400 or GLYMA.19G244700 or GLYMA.19G244600 or GLYMA.10G162000.
- phosphate + GDP-beta;-L-gulose => H+ + GDP + beta;-L-gulose 1-phosphate in the cytosol. RXN4FS-8, no gene assigned.
- H2O + beta;-L-gulose 1-phosphate => phosphate + L-gulopyranose in the cytosol. RXN4FS-9, no gene assigned.
- NAD + L-gulopyranose => H+ + NADH + L-gulono-1,4-lactone in the cytosol. L-gulose 1-dehydrogenase, no gene assigned.
- oxygen + L-gulono-1,4-lactone => hydrogen peroxide + L-xylo-hex-3-ulono-1,4-lactone in the cytosol. L-gulonolactone oxidase, encoded by GLYMA.16G020100 or GLYMA.17G195100 or GLYMA.16G020000 or GLYMA.07G050900 or GLYMA.19G259300 or GLYMA.16G019900 or GLYMA.03G260600 or GLYMA.19G259400.
- L-xylo-hex-3-ulono-1,4-lactone => H+ + L-ascorbate in the cytosol. RXN-8784, no gene assigned.
- L-ascorbate + 2 an oxidized c-type cytochrome => H+ + L-dehydro-ascorbate + 2 a reduced c-type cytochrome in the cytosol. RXN-12876, no gene assigned.
- 2 H+ + 2 L-ascorbate + violaxanthin => 2 H2O + 2 L-dehydro-ascorbate + zeaxanthin in the cytosol. RXN-13185, encoded by GLYMA.05G184900 or GLYMA.08G142900 or GLYMA.03G253500 or GLYMA.19G251000.
- 2 H+ + 2 NADPH + 2 oxygen + zeaxanthin => 2 NADP+ + 2 H2O + violaxanthin in the cytosol. RXN-13193, encoded by GLYMA.04G180600 or GLYMA.20G058100 or GLYMA.11G055700 or GLYMA.17G174500 or GLYMA.01G186200 or GLYMA.02G289400 or GLYMA.09G098900 or GLYMA.14G153300 or GLYMA.17G075800 or GLYMA.09G000600 or GLYMA.14G025600 or GLYMA.15G205900 or GLYMA.13G155200.